One subsystem of Klebsiella_oxytoca_Metacyc (JunGeng/Microbiota-D3), a genome-scale metabolic model of Klebsiella oxytoca: 3 reactions and 2 genes.

1. 1-methylxanthine demethylase, EC 1.14.13.178
   1-methylxanthine + NADH-P-OR-NOP + oxygen + H+ => formaldehyde + NAD(P)+ + H2O + xanthine  (system)
   Genes: WP_014228754.1
   Evidence: PMID 22328667

2. xanthine:NAD+ oxidoreductase;xanthine dehydrogenase, EC 1.17.1.4
   NAD+ + H2O + xanthine <=> NADH + H+ + urate  (system)
   Genes: WP_047723604.1

3. theophylline N1-demethylase, EC 1.14.13.178
   theophylline + NADH-P-OR-NOP + oxygen + H+ => 3-methylxanthine + formaldehyde + NAD(P)+ + H2O  (system)
   Genes: WP_014228754.1
   Evidence: PMID 22328667

Genes: WP_047723604.1, WP_014228754.1

Subsystem: theophylline degradation